A KEGG organism pathway
Organism: Vreelandella venusta Y2 (Prokaryotes > Bacteria > other Gammaproteobacteria > Vreelandella)
Projected from a reference pathway through KEGG orthologs, so not all of it need apply to this organism.
Only part of this genome's gene assignments is listed here.

[Reactions]
1D-myo-Inositol 3-phosphate => myo-Inositol. 1D-myo-Inositol 3-phosphate + H2O <=> myo-Inositol + Orthophosphate (R01187, EC 3.1.3.25). Catalysed by myo-inositol-1(or 4)-monophosphatase: CLM76_09150, CLM76_15645.
Inositol 1-phosphate => myo-Inositol. Inositol 1-phosphate + H2O <=> myo-Inositol + Orthophosphate (R01185, EC 3.1.3.25). Catalysed by myo-inositol-1(or 4)-monophosphatase: CLM76_09150, CLM76_15645.
3-Oxopropanoate => Acetyl-CoA. 3-Oxopropanoate + CoA + NAD+ <=> Acetyl-CoA + CO2 + NADH + H+ (R00705, EC 1.2.1.18, 1.2.1.27). Catalysed by malonate-semialdehyde dehydrogenase (acetylating) / methylmalonate-semialdehyde dehydrogenase: mmsA (CLM76_00730), mmsA (CLM76_01120), mmsA (CLM76_03075), mmsA (CLM76_07830).
3-Oxopropanoate => Acetyl-CoA. 3-Oxopropanoate + CoA + NADP+ <=> Acetyl-CoA + CO2 + NADPH + H+ (R00706, EC 1.2.1.18). Catalysed by malonate-semialdehyde dehydrogenase (acetylating) / methylmalonate-semialdehyde dehydrogenase: mmsA.
Glycerone phosphate => D-Glyceraldehyde 3-phosphate. D-Glyceraldehyde 3-phosphate <=> Glycerone phosphate (R01015, EC 5.3.1.1). Catalysed by triosephosphate isomerase (TIM): CLM76_03660.
myo-Inositol 4-phosphate => myo-Inositol. myo-Inositol 4-phosphate + H2O <=> myo-Inositol + Orthophosphate (R01186, EC 3.1.3.25). Catalysed by myo-inositol-1(or 4)-monophosphatase: CLM76_09150, CLM76_15645.

This pathway is Inositol phosphate metabolism - Vreelandella venusta Y2.
KEGG pathway hhh00562
Class: Metabolism > Carbohydrate metabolism
